One subsystem of SRR9206068.asm1 (Gibbons-Lab/2021_microbiome_course_data), a genome-scale metabolic model of an organism or community that the file does not name: 3 reactions and 2 genes.
The model file names no subsystems; reactions are grouped by the subsystem or pathway that their identifiers have in BiGG, VMH, KEGG or MetaCyc, so a group may be only a fragment of its pathway.

1. 4 amino 5 hydroxymethyl 2 methylpyrimidine synthetase
   5-amino-1-(5-phospho-D-ribosyl)imidazole + 2 H+ -> 4-Amino-5-hydroxymethyl-2-methylpyrimidine + Glycolaldehyde + Phosphate  (cytosol)
   Genes: k141_43_192

2. Thiazole synthesis from xylulose
   L-Cysteine + 1-deoxy-D-xylulose + Oxidized ferredoxin + L-Tyrosine -> 4-Hydroxy-benzyl alcohol + 4-Methyl-5-(2-hydroxyethyl)-thiazole + CO2 + Reduced ferredoxin + H2O + 2 H+ + Ammonium + Pyruvate  (cytosol)
   Genes: k141_43_193

3. Thiaminase, EC 3.5.99.2
   H2O + Thiamin -> 4-Amino-5-hydroxymethyl-2-methylpyrimidine + 4-Methyl-5-(2-hydroxyethyl)-thiazole + H+  (cytosol)

Genes: k141_43_192, k141_43_193

Subsystem: Thiamine metabolism